# Metabolic pathways - Chryseobacterium sp. (part 5 of 5)
KEGG pathway chra01100
Organism: Chryseobacterium sp. (Prokaryotes > Bacteria > Bacteroidota > Chryseobacterium)
Genes are placed on KEGG's reference pathway by orthology. The organism may not use every step.
Only part of this genome's gene assignments is listed here.

Further reactions
* Thiamin diphosphate <=> Thiamin monophosphate. Thiamin diphosphate + H2O <=> Thiamin monophosphate + Orthophosphate (R00615, EC 3.6.1.-). Catalysed by ribosome biogenesis GTPase / thiamine phosphate phosphatase: rsgA.
* Thiamin diphosphate <=> Thiamin triphosphate. Thiamin diphosphate + ADP <=> Thiamin triphosphate + AMP (R11319, EC 2.7.4.3). Catalysed by adenylate kinase: F7R58_10295.
* 2-Polyprenyl-6-methoxy-1,4-benzoquinone <=> 2-Polyprenyl-3-methyl-6-methoxy-1,4-benzoquinone. 2-Polyprenyl-6-methoxy-1,4-benzoquinone + S-Adenosyl-L-methionine <=> 2-Polyprenyl-3-methyl-6-methoxy-1,4-benzoquinone + S-Adenosyl-L-homocysteine (R08774). Catalysed by demethylmenaquinone methyltransferase / 2-methoxy-6-polyprenyl-1,4-benzoquinol methylase: ubiE.
* meso-2,6-Diaminoheptanedioate <=> UDP-N-acetylmuramoyl-L-alanyl-gamma-D-glutamyl-meso-2,6-diaminopimelate. ATP + UDP-N-acetylmuramoyl-L-alanyl-D-glutamate + meso-2,6-Diaminoheptanedioate <=> ADP + Orthophosphate + UDP-N-acetylmuramoyl-L-alanyl-gamma-D-glutamyl-meso-2,6-diaminopimelate (R02788, EC 6.3.2.13). Catalysed by UDP-N-acetylmuramoyl-L-alanyl-D-glutamate--2,6-diaminopimelate ligase: F7R58_12040.
* UDP-N-acetylmuramoyl-L-alanyl-gamma-D-glutamyl-meso-2,6-diaminopimelate <=> UDP-N-acetylmuramoyl-L-alanyl-D-glutamyl-6-carboxy-L-lysyl-D-alanyl-D-alanine. ATP + UDP-N-acetylmuramoyl-L-alanyl-gamma-D-glutamyl-meso-2,6-diaminopimelate + D-Alanyl-D-alanine <=> ADP + Orthophosphate + UDP-N-acetylmuramoyl-L-alanyl-D-glutamyl-6-carboxy-L-lysyl-D-alanyl-D-alanine (R04617, EC 6.3.2.10). Catalysed by Alr-MurF fusion protein: F7R58_12570; UDP-N-acetylmuramoyl-tripeptide--D-alanyl-D-alanine ligase: murF (F7R58_03405).
* UDP-N-acetylmuramoyl-L-alanyl-D-glutamyl-6-carboxy-L-lysyl-D-alanyl-D-alanine <=> Undecaprenyl-diphospho-N-acetylmuramoyl-L-alanyl-D-glutamyl-meso-2,6-diaminopimeloyl-D-alanyl-D-alanine. UDP-N-acetylmuramoyl-L-alanyl-D-glutamyl-6-carboxy-L-lysyl-D-alanyl-D-alanine + di-trans,poly-cis-Undecaprenyl phosphate <=> UMP + Undecaprenyl-diphospho-N-acetylmuramoyl-L-alanyl-D-glutamyl-meso-2,6-diaminopimeloyl-D-alanyl-D-alanine (R05630, EC 2.7.8.13). Catalysed by phospho-N-acetylmuramoyl-pentapeptide-transferase: F7R58_12035.
* Undecaprenyl-diphospho-N-acetylmuramoyl-L-alanyl-D-glutamyl-meso-2,6-diaminopimeloyl-D-alanyl-D-alanine <=> Undecaprenyl-diphospho-N-acetylmuramoyl-(N-acetylglucosamine)-L-alanyl-D-glutamyl-meso-2,6-diaminopimeloyl-D-alanyl-D-alanine. Undecaprenyl-diphospho-N-acetylmuramoyl-L-alanyl-D-glutamyl-meso-2,6-diaminopimeloyl-D-alanyl-D-alanine + UDP-N-acetyl-alpha-D-glucosamine <=> Undecaprenyl-diphospho-N-acetylmuramoyl-(N-acetylglucosamine)-L-alanyl-D-glutamyl-meso-2,6-diaminopimeloyl-D-alanyl-D-alanine + UDP (R05032, EC 2.4.1.227). Catalysed by UDP-N-acetylglucosamine--N-acetylmuramyl-(pentapeptide) pyrophosphoryl-undecaprenol N-acetylglucosamine transferase: murG (F7R58_12020).
* D-Glucuronolactone <=> D-Glucarate. D-Glucuronolactone + NAD+ + 2 H2O <=> D-Glucarate + NADH + H+ (R02957, EC 1.2.1.3). Catalysed by aldehyde dehydrogenase (NAD+): F7R58_06305.
* Indole-3-acetaldehyde <=> Indole-3-acetate. Indole-3-acetaldehyde + NAD+ + H2O <=> Indole-3-acetate + NADH + H+ (R02678, EC 1.2.1.3). Catalysed by aldehyde dehydrogenase (NAD+): F7R58_06305.
* 3-Hydroxyanthranilate <=> Cinnavalininate. 2 3-Hydroxyanthranilate + 4 Oxygen <=> Cinnavalininate + 2 Superoxide + 2 Hydrogen peroxide + 2 H+ (R02670, EC 1.11.1.21, 1.11.1.6). Catalysed by catalase: F7R58_07280, F7R58_11695; catalase-peroxidase: katG.
* Nicotinate D-ribonucleotide <=> Nicotinate. Nicotinate D-ribonucleotide + Diphosphate + ADP + Orthophosphate <=> Nicotinate + 5-Phospho-alpha-D-ribose 1-diphosphate + ATP + H2O + H+ (R01724, EC 6.3.4.21). Catalysed by nicotinate phosphoribosyltransferase: pncB (F7R58_01520).
* Nicotinate <=> Nicotinamide. Nicotinamide + H2O <=> Nicotinate + Ammonia (R01268, EC 3.5.1.19). Catalysed by nicotinamidase/pyrazinamidase: pncA (F7R58_08080).
* Nicotinate D-ribonucleotide <=> Nicotinate D-ribonucleoside. Nicotinate D-ribonucleotide + H2O <=> Nicotinate D-ribonucleoside + Orthophosphate (R03346, EC 3.1.3.5). Catalysed by 5'-nucleotidase: F7R58_03085; 5'/3'-nucleotidase: surE.
* Nicotinate D-ribonucleoside <=> Nicotinate. Nicotinate D-ribonucleoside + Orthophosphate <=> Nicotinate + alpha-D-Ribose 1-phosphate + H+ (R02295, EC 2.4.2.1). Catalysed by purine-nucleoside phosphorylase: deoD.
* NAD+ <=> NADP+. ATP + NAD+ <=> ADP + NADP+ (R00104, EC 2.7.1.23). Catalysed by NAD+ kinase: F7R58_12175.
* NAD+ <=> Nicotinamide. NAD+ + Histone N6-acetyl-L-lysine + H2O <=> Nicotinamide + Histone-L-lysine + O-Acetyl-ADP-ribose + H+ (R10633, EC 2.3.1.286). Catalysed by NAD-dependent protein deacetylase/lipoamidase: F7R58_06760.
* NAD+ <=> Nicotinamide. NAD+ + Protein N6-acetyl-L-lysine + H2O <=> Nicotinamide + Protein lysine + O-Acetyl-ADP-ribose + H+ (R10634, EC 2.3.1.286). Catalysed by NAD-dependent protein deacetylase/lipoamidase: F7R58_06760.
* dGDP <=> dGTP. dGTP + Pyruvate <=> dGDP + Phosphoenolpyruvate (R01858, EC 2.7.1.40). Catalysed by pyruvate kinase: pyk.
* dGDP <=> dGMP. ATP + dGMP <=> ADP + dGDP (R02090, EC 2.7.4.8). Catalysed by guanylate kinase: F7R58_09885.
* dCDP <=> dCMP. ATP + dCMP <=> ADP + dCDP (R01665, EC 2.7.4.25). Catalysed by CMP/dCMP kinase: F7R58_03710.
* Links Enzyme N6-(lipoyl)lysine + 4-Methyl-2-oxopentanoate and [Dihydrolipoyllysine-residue (2-methylpropanoyl)transferase] S-(3-methylbutanoyl)dihydrolipoyllysine. 4-Methyl-2-oxopentanoate + Enzyme N6-(lipoyl)lysine <=> [Dihydrolipoyllysine-residue (2-methylpropanoyl)transferase] S-(3-methylbutanoyl)dihydrolipoyllysine + CO2 (R01702, EC 1.2.4.4). Catalysed by 2-oxoisovalerate dehydrogenase E1 component: F7R58_03200.
* L-Alanine <=> Pyruvate. L-Alanine + NAD+ + H2O <=> Pyruvate + Ammonia + NADH + H+ (R00396, EC 1.4.1.1). Catalysed by alanine dehydrogenase: F7R58_08630.
* L-Alanine <=> D-Alanine (R00401, EC 5.1.1.1). Catalysed by Alr-MurF fusion protein: F7R58_12570.
* Formate <=> CO2. Formate + NAD+ <=> H+ + CO2 + NADH (R00519, EC 1.17.1.9). Catalysed by formate dehydrogenase major subunit: F7R58_12215.
* Indole <=> L-Tryptophan. L-Tryptophan + H2O <=> Indole + Pyruvate + Ammonia (R00673, EC 4.1.99.1). Catalysed by tryptophanase: F7R58_12135.
* Pyridoxal phosphate <=> Pyridoxamine phosphate. Pyridoxamine phosphate + H2O + Oxygen <=> Pyridoxal phosphate + Ammonia + Hydrogen peroxide (R00277, EC 1.4.3.5). Catalysed by pyridoxamine 5'-phosphate oxidase: pdxH.
* O-Phospho-L-serine <=> L-Cysteine. O-Phospho-L-serine + Hydrogen sulfide <=> L-Cysteine + Orthophosphate (R07274, EC 2.5.1.47). Catalysed by cysteine synthase: cysK.
* Thymidine <=> dTMP. ATP + Thymidine <=> ADP + dTMP (R01567, EC 2.7.1.21). Catalysed by thymidine kinase: F7R58_12575.
* dTTP <=> dTMP. dTTP + H2O <=> dTMP + Diphosphate (R11323, EC 3.6.1.-). Catalysed by nucleoside triphosphate pyrophosphatase: maf.
* Thymidine <=> dTMP. dTMP + H2O <=> Thymidine + Orthophosphate (R01569, EC 3.1.3.5). Catalysed by 5'-nucleotidase: F7R58_03085; 5'/3'-nucleotidase: surE.
* 3-Hydroxypimeloyl-CoA <=> 3-Oxopimeloyl-CoA. 3-Hydroxypimeloyl-CoA + NAD+ <=> 3-Oxopimeloyl-CoA + NADH + H+ (R05305, EC 1.1.1.35). Catalysed by 3-hydroxyacyl-CoA dehydrogenase: F7R58_06350.
* 3-Oxopimeloyl-CoA <=> Glutaryl-CoA. 3-Oxopimeloyl-CoA + CoA <=> Glutaryl-CoA + Acetyl-CoA (R05586, EC 2.3.1.16). Catalysed by acetyl-CoA acyltransferase: F7R58_06360.
* Biotin <=> Biotinyl-5'-AMP. ATP + Biotin <=> Diphosphate + Biotinyl-5'-AMP (R01074, EC 6.3.4.15). Catalysed by BirA family transcriptional regulator, biotin operon repressor / biotin---[acetyl-CoA-carboxylase] ligase: F7R58_00550.
* Biotinyl-5'-AMP <=> Holo-[carboxylase]. Biotinyl-5'-AMP + Apo-[carboxylase] <=> AMP + Holo-[carboxylase] (R05145, EC 6.3.4.15). Catalysed by BirA family transcriptional regulator, biotin operon repressor / biotin---[acetyl-CoA-carboxylase] ligase: F7R58_00550.
* HCO3- <=> CO2. HCO3- + H+ <=> CO2 + H2O (R10092, EC 4.2.1.1). Catalysed by carbonic anhydrase: F7R58_01060, F7R58_01075.
* Starch <=> Dextrin. Starch <=> Dextrin + Maltose (R02112, EC 3.2.1.1). Catalysed by alpha-amylase: F7R58_02335.
* Maltodextrin <=> Maltose. Maltodextrin + H2O <=> Maltose (R11262, EC 3.2.1.1). Catalysed by alpha-amylase: F7R58_02335.
* Maltose <=> D-Glucose. Amylose + n D-Glucose <=> n Maltose (R05196, EC 2.4.1.25). Catalysed by 4-alpha-glucanotransferase: F7R58_01870.
* Tetrahydrobiopterin <=> 7,8-Dihydrobiopterin. Tetrahydrobiopterin + NADP+ <=> 7,8-Dihydrobiopterin + NADPH + H+ (R11765, EC 1.5.1.3). Catalysed by dihydrofolate reductase: F7R58_11120.
* Propanoate <=> Propanoyl-CoA. ATP + Propanoate + CoA <=> AMP + Diphosphate + Propanoyl-CoA (R00925, EC 6.2.1.1). Catalysed by acetyl-CoA synthetase: acs.
* D-Tagatose 6-phosphate <=> D-Tagatose 1,6-bisphosphate. D-Tagatose 6-phosphate + ATP <=> D-Tagatose 1,6-bisphosphate + ADP (R03236, EC 2.7.1.11). Catalysed by 6-phosphofructokinase 1: pfkA.
* D-Tagatose 6-phosphate <=> D-Tagatose 1,6-bisphosphate. CTP + D-Tagatose 6-phosphate <=> CDP + D-Tagatose 1,6-bisphosphate (R03237, EC 2.7.1.11). Catalysed by 6-phosphofructokinase 1: pfkA.
* D-Tagatose 6-phosphate <=> D-Tagatose 1,6-bisphosphate. UTP + D-Tagatose 6-phosphate <=> UDP + D-Tagatose 1,6-bisphosphate (R03238, EC 2.7.1.11). Catalysed by 6-phosphofructokinase 1: pfkA.
* D-Tagatose 6-phosphate <=> D-Tagatose 1,6-bisphosphate. ITP + D-Tagatose 6-phosphate <=> IDP + D-Tagatose 1,6-bisphosphate (R03239, EC 2.7.1.11). Catalysed by 6-phosphofructokinase 1: pfkA.
* 4-Aminobutyraldehyde <=> 4-Aminobutanoate. 4-Aminobutyraldehyde + NADP+ + H2O <=> 4-Aminobutanoate + NADPH + H+ (R01986, EC 1.2.1.3). Catalysed by aldehyde dehydrogenase (NAD+): F7R58_06305.
* 4-Aminobutyraldehyde <=> 4-Aminobutanoate. 4-Aminobutyraldehyde + NAD+ + H2O <=> 4-Aminobutanoate + NADH + H+ (R02549, EC 1.2.1.3). Catalysed by aldehyde dehydrogenase (NAD+): F7R58_06305.
* L-Glutamate 5-semialdehyde <=> L-Glutamate. L-Glutamate 5-semialdehyde + NAD+ + H2O <=> L-Glutamate + NADH + H+ (R00245, EC 1.2.1.88). Catalysed by 1-pyrroline-5-carboxylate dehydrogenase: pruA.
* 3'-Phosphoadenylyl sulfate <=> Adenylyl sulfate. 3'-Phosphoadenylyl sulfate + H2O <=> Adenylyl sulfate + Orthophosphate (R00508, EC 3.1.3.7). Catalysed by bifunctional oligoribonuclease and PAP phosphatase NrnA: F7R58_10980.
* UDP-L-arabinose <=> UDP-L-arabinofuranose (R09009, EC 5.4.99.9). Catalysed by UDP-galactopyranose mutase: glf.
* sn-Glycerol 3-phosphate <=> Glycerone phosphate. sn-Glycerol 3-phosphate + NAD+ <=> Glycerone phosphate + NADH + H+ (R00842, EC 1.1.1.94). Catalysed by glycerol-3-phosphate dehydrogenase (NAD(P)+): F7R58_03055.
* sn-Glycerol 3-phosphate <=> Glycerone phosphate. sn-Glycerol 3-phosphate + NADP+ <=> Glycerone phosphate + NADPH + H+ (R00844, EC 1.1.1.94). Catalysed by glycerol-3-phosphate dehydrogenase (NAD(P)+): F7R58_03055.
* 1,2-Diacyl-sn-glycerol <=> Phosphatidate. ATP + 1,2-Diacyl-sn-glycerol <=> ADP + Phosphatidate (R02240, EC 2.7.1.107). Catalysed by diacylglycerol kinase (ATP): F7R58_04500.
* D-Glucose 6-phosphate <=> D-Glucose. ATP + D-Glucose <=> ADP + D-Glucose 6-phosphate (R00299, EC 2.7.1.2). Catalysed by glucokinase: F7R58_08655; glucokinase: F7R58_12085.
* D-Glucose 6-phosphate <=> D-Fructose 6-phosphate (R00771, EC 5.3.1.9). Catalysed by glucose-6-phosphate isomerase: F7R58_00795.
* Glutathione <=> Cys-Gly. Glutathione + H2O <=> Cys-Gly + L-Glutamate (R00494, EC 3.4.19.13). Catalysed by gamma-glutamyltranspeptidase / glutathione hydrolase: ggt (F7R58_04825).
* Cys-Gly <=> Glycine + L-Cysteine. Cys-Gly + H2O <=> L-Cysteine + Glycine (R00899, EC 3.4.11.1, 3.4.11.2, 3.4.13.-). Catalysed by leucyl aminopeptidase: F7R58_03615; aminopeptidase N: F7R58_07110; dipeptidase D: F7R58_02625.
* Glutathione <=> (5-L-Glutamyl)-L-amino acid. Glutathione + L-Amino acid <=> Cys-Gly + (5-L-Glutamyl)-L-amino acid (R01262, EC 2.3.2.2). Catalysed by gamma-glutamyltranspeptidase / glutathione hydrolase: ggt.
* R-S-Glutathione <=> R-S-Cysteinylglycine. R-S-Glutathione + H2O <=> R-S-Cysteinylglycine + L-Glutamate (R03916, EC 2.3.2.2). Catalysed by gamma-glutamyltranspeptidase / glutathione hydrolase: ggt.
* R-S-Cysteinylglycine <=> S-Substituted L-cysteine. R-S-Cysteinylglycine + H2O <=> S-Substituted L-cysteine + Glycine (R04951, EC 3.4.11.1, 3.4.11.2, 3.4.13.-). Catalysed by leucyl aminopeptidase: F7R58_03615; aminopeptidase N: F7R58_07110; dipeptidase D: F7R58_02625.
* Glutathione disulfide <=> Glutathione. Hydrogen peroxide + 2 Glutathione <=> Glutathione disulfide + 2 H2O (R00274, EC 1.11.1.9). Catalysed by glutathione peroxidase: F7R58_05970.
* L-Asparagine <=> L-Aspartate. L-Asparagine + H2O <=> L-Aspartate + Ammonia (R00485, EC 3.5.1.1). Catalysed by L-asparaginase: F7R58_03340; L-asparaginase / beta-aspartyl-peptidase: F7R58_06095.
* L-Asparagine <=> L-Aspartate. ATP + L-Aspartate + L-Glutamine + H2O <=> AMP + Diphosphate + L-Asparagine + L-Glutamate (R00578, EC 6.3.5.4). Catalysed by asparagine synthase (glutamine-hydrolysing): F7R58_10075.
* ITP <=> IMP. ITP + H2O <=> IMP + Diphosphate (R00720, EC 3.6.1.66). Catalysed by XTP/dITP diphosphohydrolase: rdgB.
* ITP <=> IDP. ATP + IDP <=> ADP + ITP (R00722, EC 2.7.4.6). Catalysed by nucleoside-diphosphate kinase: F7R58_06575.
* Ethanol <=> Acetaldehyde. Ethanol + NADP+ <=> Acetaldehyde + NADPH + H+ (R00746, EC 1.1.1.2). Catalysed by alcohol dehydrogenase (NADP+): F7R58_02350.
* Dolichyl phosphate D-mannose <=> GDP-mannose + Dolichyl phosphate. GDP-mannose + Dolichyl phosphate <=> GDP + Dolichyl phosphate D-mannose (R01009, EC 2.4.1.83). Catalysed by dolichol-phosphate mannosyltransferase: F7R58_00530.
* D-Ribose <=> D-Ribose 5-phosphate. ATP + D-Ribose <=> ADP + D-Ribose 5-phosphate (R01051, EC 2.7.1.15). Catalysed by ribokinase: F7R58_09495.
* 2-Oxosuccinamate <=> Oxaloacetate. 2-Oxosuccinamate + H2O <=> Oxaloacetate + Ammonia (R00348, EC 3.5.1.3). Catalysed by omega-amidase: F7R58_11930.
* Acyl-[acyl-carrier protein] <=> trans-2,3-Dehydroacyl-[acyl-carrier protein]. Acyl-[acyl-carrier protein] + NADP+ <=> trans-2,3-Dehydroacyl-[acyl-carrier protein] + NADPH + H+ (R01404, EC 1.3.1.10). Catalysed by enoyl-[acyl-carrier protein] reductase I: F7R58_03760.
* Cob(I)alamin <=> Cobamide coenzyme. ATP + Cob(I)alamin <=> Triphosphate + Cobamide coenzyme (R01492, EC 2.5.1.17). Catalysed by cob(I)alamin adenosyltransferase: F7R58_04350.
* Deoxycytidine <=> dCMP. dCMP + H2O <=> Deoxycytidine + Orthophosphate (R01664, EC 3.1.3.5). Catalysed by 5'-nucleotidase: F7R58_03085; 5'/3'-nucleotidase: surE.
* Deoxycytidine <=> dCMP. ATP + Deoxycytidine <=> ADP + dCMP (R01666, EC 2.7.1.74). Catalysed by deoxyadenosine/deoxycytidine kinase: F7R58_04465.
* Pyridoxal <=> Pyridoxamine. Pyridoxamine + H2O + Oxygen <=> Pyridoxal + Ammonia + Hydrogen peroxide (R01710, EC 1.4.3.5). Catalysed by pyridoxamine 5'-phosphate oxidase: pdxH.
* Pyridoxal <=> Pyridoxine. Pyridoxine + Oxygen <=> Pyridoxal + Hydrogen peroxide (R01711, EC 1.4.3.5). Catalysed by pyridoxamine 5'-phosphate oxidase: pdxH.
* (R)-S-Lactoylglutathione <=> (R)-Lactate. (R)-S-Lactoylglutathione + H2O <=> Glutathione + (R)-Lactate (R01736, EC 3.1.2.6). Catalysed by hydroxyacylglutathione hydrolase: F7R58_08000, F7R58_09905, F7R58_11860.
* Imidazole-4-acetaldehyde <=> Imidazole-4-acetate. Imidazole-4-acetaldehyde + NAD+ + H2O <=> Imidazole-4-acetate + NADH + H+ (R04065, EC 1.2.1.3). Catalysed by aldehyde dehydrogenase (NAD+): F7R58_06305.
* Nicotinamide-beta-riboside <=> Nicotinamide. Nicotinamide-beta-riboside + Orthophosphate <=> Nicotinamide + alpha-D-Ribose 1-phosphate (R02294, EC 2.4.2.1). Catalysed by purine-nucleoside phosphorylase: deoD.
* Nicotinamide-beta-riboside <=> Nicotinamide D-ribonucleotide. Nicotinamide D-ribonucleotide + H2O <=> Nicotinamide-beta-riboside + Orthophosphate (R02323, EC 3.1.3.5). Catalysed by 5'-nucleotidase: F7R58_03085; 5'/3'-nucleotidase: surE.
* Nicotinamide D-ribonucleotide <=> NAD+. ATP + Nicotinamide D-ribonucleotide <=> Diphosphate + NAD+ (R00137, EC 2.7.7.18). Catalysed by nicotinate-nucleotide adenylyltransferase: F7R58_01765.
* Nicotinamide D-ribonucleotide <=> Nicotinate D-ribonucleotide. Nicotinamide D-ribonucleotide + H2O <=> Nicotinate D-ribonucleotide + Ammonia (R02322, EC 3.5.1.42). Catalysed by nicotinamide-nucleotide amidase: F7R58_09025.
* Deoxycytidine <=> Deoxyuridine. Deoxycytidine + H2O <=> Deoxyuridine + Ammonia (R02485, EC 3.5.4.5). Catalysed by cytidine deaminase: cdd.
* Deoxyuridine <=> dUMP. ATP + Deoxyuridine <=> ADP + dUMP (R02099, EC 2.7.1.21). Catalysed by thymidine kinase: F7R58_12575.
* Deoxyuridine <=> dUMP. dUMP + H2O <=> Deoxyuridine + Orthophosphate (R02102, EC 3.1.3.5). Catalysed by 5'-nucleotidase: F7R58_03085; 5'/3'-nucleotidase: surE.
* Deoxyuridine <=> Uracil. Deoxyuridine + Orthophosphate <=> Uracil + 2-Deoxy-D-ribose 1-phosphate (R02484, EC 2.4.2.3, 2.4.2.1). Catalysed by uridine phosphorylase: F7R58_03785; purine-nucleoside phosphorylase: deoD.
* beta-D-Fructose 6-phosphate <=> alpha-D-Glucose 6-phosphate. alpha-D-Glucose 6-phosphate <=> beta-D-Fructose 6-phosphate (R02740, EC 5.3.1.9). Catalysed by glucose-6-phosphate isomerase: F7R58_00795.
* 2-Deoxy-D-ribose 5-phosphate <=> D-Glyceraldehyde 3-phosphate. 2-Deoxy-D-ribose 5-phosphate <=> D-Glyceraldehyde 3-phosphate + Acetaldehyde (R01066, EC 4.1.2.4). Catalysed by deoxyribose-phosphate aldolase: deoC (F7R58_02580).
* 2-Deoxy-D-ribose 5-phosphate <=> Deoxyribose. 2-Deoxy-D-ribose 5-phosphate + ADP <=> Deoxyribose + ATP (R02750, EC 2.7.1.15). Catalysed by ribokinase: F7R58_09495.
* 3-Oxoacyl-[acyl-carrier protein] <=> (3R)-3-Hydroxyacyl-[acyl-carrier protein]. (3R)-3-Hydroxyacyl-[acyl-carrier protein] + NADP+ <=> 3-Oxoacyl-[acyl-carrier protein] + NADPH + H+ (R02767, EC 1.1.1.100). Catalysed by 3-oxoacyl-[acyl-carrier protein] reductase: fabG.
* (3R)-3-Hydroxyacyl-[acyl-carrier protein] <=> trans-2,3-Dehydroacyl-[acyl-carrier protein]. (3R)-3-Hydroxyacyl-[acyl-carrier protein] <=> trans-2,3-Dehydroacyl-[acyl-carrier protein] + H2O (R10208, EC 4.2.1.59). Catalysed by 3-hydroxyacyl-[acyl-carrier-protein] dehydratase: F7R58_11575; UDP-3-O-[3-hydroxymyristoyl] N-acetylglucosamine deacetylase / 3-hydroxyacyl-[acyl-carrier-protein] dehydratase: F7R58_03915.
* UDP-N-acetylmuramoyl-L-alanine <=> UDP-N-acetylmuramoyl-L-alanyl-D-glutamate. ATP + UDP-N-acetylmuramoyl-L-alanine + D-Glutamate <=> ADP + Orthophosphate + UDP-N-acetylmuramoyl-L-alanyl-D-glutamate (R02783, EC 6.3.2.9). Catalysed by UDP-N-acetylmuramoylalanine--D-glutamate ligase: murD (F7R58_12030).
* UDP-N-acetylmuramoyl-L-alanyl-gamma-D-glutamyl-L-lysine <=> UDPMurNAc(oyl-L-Ala-D-gamma-Glu-L-Lys-D-Ala-D-Ala). ATP + UDP-N-acetylmuramoyl-L-alanyl-gamma-D-glutamyl-L-lysine + D-Alanyl-D-alanine <=> ADP + Orthophosphate + UDPMurNAc(oyl-L-Ala-D-gamma-Glu-L-Lys-D-Ala-D-Ala) (R04573, EC 6.3.2.10). Catalysed by Alr-MurF fusion protein: F7R58_12570; UDP-N-acetylmuramoyl-tripeptide--D-alanyl-D-alanine ligase: murF.
* UDPMurNAc(oyl-L-Ala-D-gamma-Glu-L-Lys-D-Ala-D-Ala) <=> MurAc(oyl-L-Ala-D-gamma-Glu-L-Lys-D-Ala-D-Ala)-diphospho-undecaprenol. UDPMurNAc(oyl-L-Ala-D-gamma-Glu-L-Lys-D-Ala-D-Ala) + di-trans,poly-cis-Undecaprenyl phosphate <=> UMP + MurAc(oyl-L-Ala-D-gamma-Glu-L-Lys-D-Ala-D-Ala)-diphospho-undecaprenol (R05629, EC 2.7.8.13). Catalysed by phospho-N-acetylmuramoyl-pentapeptide-transferase: F7R58_12035.
* MurAc(oyl-L-Ala-D-gamma-Glu-L-Lys-D-Ala-D-Ala)-diphospho-undecaprenol <=> Undecaprenyl-diphospho-N-acetylmuramoyl-(N-acetylglucosamine)-L-alanyl-gamma-D-glutamyl-L-lysyl-D-alanyl-D-alanine. MurAc(oyl-L-Ala-D-gamma-Glu-L-Lys-D-Ala-D-Ala)-diphospho-undecaprenol + UDP-N-acetyl-alpha-D-glucosamine <=> Undecaprenyl-diphospho-N-acetylmuramoyl-(N-acetylglucosamine)-L-alanyl-gamma-D-glutamyl-L-lysyl-D-alanyl-D-alanine + UDP (R05662, EC 2.4.1.227). Catalysed by UDP-N-acetylglucosamine--N-acetylmuramyl-(pentapeptide) pyrophosphoryl-undecaprenol N-acetylglucosamine transferase: murG.
* XTP <=> Xanthosine 5'-phosphate. XTP + H2O <=> Xanthosine 5'-phosphate + Diphosphate (R02720, EC 3.6.1.66). Catalysed by XTP/dITP diphosphohydrolase: rdgB.
* Pantetheine <=> Pantetheine 4'-phosphate. ATP + Pantetheine <=> ADP + Pantetheine 4'-phosphate (R02971, EC 2.7.1.33). Catalysed by type III pantothenate kinase: F7R58_00200.
* UDP-N-acetylmuramoyl-L-alanine <=> UDP-N-acetylmuramate. ATP + UDP-N-acetylmuramate + L-Alanine <=> ADP + Orthophosphate + UDP-N-acetylmuramoyl-L-alanine (R03193, EC 6.3.2.8). Catalysed by UDP-N-acetylmuramate--alanine ligase: F7R58_12015, F7R58_12585.
* 4-Trimethylammoniobutanal <=> 4-Trimethylammoniobutanoate. 4-Trimethylammoniobutanal + NAD+ + H2O <=> 4-Trimethylammoniobutanoate + NADH + H+ (R03283, EC 1.2.1.3). Catalysed by aldehyde dehydrogenase (NAD+): F7R58_06305.
* 3'-AMP <=> Adenosine. 3'-AMP + H2O <=> Adenosine + Orthophosphate (R01562, EC 3.1.3.6). Catalysed by 5'/3'-nucleotidase: surE.
* 3'-UMP <=> Uridine. 3'-UMP + H2O <=> Uridine + Orthophosphate (R01877, EC 3.1.3.6). Catalysed by 5'/3'-nucleotidase: surE.
* Carbamate <=> Carbamoyl phosphate. ATP + Carbamate <=> ADP + Carbamoyl phosphate (R01395, EC 6.3.5.5). Catalysed by carbamoyl-phosphate synthase large subunit: carB; carbamoyl-phosphate synthase small subunit: carA.
* D-Allose 6-phosphate <=> D-Allulose 6-phosphate (R09030, EC 5.3.1.6). Catalysed by ribose 5-phosphate isomerase B: rpiB.
* L-Selenocysteine <=> L-Alanine + Hydrogen selenide. L-Selenocysteine + Reduced acceptor <=> Hydrogen selenide + L-Alanine + Acceptor (R03599, EC 4.4.1.16). Catalysed by cysteine desulfurase / selenocysteine lyase: F7R58_00215.
* Glutaminyl-tRNA <=> L-Glutamine. ATP + L-Glutamine + tRNA(Gln) <=> AMP + Diphosphate + Glutaminyl-tRNA (R03652, EC 6.1.1.18). Catalysed by glutaminyl-tRNA synthetase: F7R58_03975.
* 3'-CMP <=> Cytidine. 3'-CMP + H2O <=> Cytidine + Orthophosphate (R02370, EC 3.1.3.6). Catalysed by 5'/3'-nucleotidase: surE.
* 5-Hydroxyindoleacetaldehyde <=> 5-Hydroxyindoleacetate. 5-Hydroxyindoleacetaldehyde + NAD+ + H2O <=> 5-Hydroxyindoleacetate + H+ + NADH (R04903, EC 1.2.1.3). Catalysed by aldehyde dehydrogenase (NAD+): F7R58_06305.
* Se-Methyl-L-selenocysteine <=> Methaneselenol. Se-Methyl-L-selenocysteine + H2O <=> Pyruvate + Ammonia + Methaneselenol (R09366, EC 4.4.1.1). Catalysed by cystathionine gamma-lyase: F7R58_05295.
* L-Selenomethionine <=> Methaneselenol. L-Selenomethionine + H2O <=> Methaneselenol + Ammonia + 2-Oxobutanoate (R04770, EC 4.4.1.1, 4.4.1.11). Catalysed by cystathionine gamma-lyase: F7R58_05295; methionine-gamma-lyase: F7R58_07295.
* L-Selenomethionine <=> Selenomethionyl-tRNA(Met). ATP + L-Selenomethionine + tRNA(Met) <=> AMP + Diphosphate + Selenomethionyl-tRNA(Met) (R04773, EC 6.1.1.10). Catalysed by methionyl-tRNA synthetase: metG (F7R58_05000).
* Guanosine 3'-phosphate <=> Guanosine. Guanosine 3'-phosphate + H2O <=> Guanosine + Orthophosphate (R02148, EC 3.1.3.6). Catalysed by 5'/3'-nucleotidase: surE.
* trans-3-Chloroacrylic acid <=> trans-3-Chloroallyl aldehyde. trans-3-Chloroallyl aldehyde + H2O <=> trans-3-Chloroacrylic acid + 2 H+ (R05237, EC 1.2.1.3). Catalysed by aldehyde dehydrogenase (NAD+): F7R58_06305.
* cis-3-Chloroacrylic acid <=> cis-3-Chloroallyl aldehyde. cis-3-Chloroallyl aldehyde + H2O <=> cis-3-Chloroacrylic acid + 2 H+ (R05238, EC 1.2.1.3). Catalysed by aldehyde dehydrogenase (NAD+): F7R58_06305.
* Chloroacetic acid <=> Chloroacetaldehyde. Chloroacetaldehyde + NAD+ + H2O <=> Chloroacetic acid + NADH + H+ (R05286, EC 1.2.1.3). Catalysed by aldehyde dehydrogenase (NAD+): F7R58_06305.
* L-Allothreonine <=> Glycine. L-Allothreonine <=> Glycine + Acetaldehyde (R06171, EC 4.1.2.48). Catalysed by threonine aldolase: F7R58_05100.
* (R)-Lipoate <=> Lipoyl-AMP. ATP + (R)-Lipoate <=> Diphosphate + Lipoyl-AMP (R07770, EC 6.3.1.20). Catalysed by lipoate---protein ligase: F7R58_11290.
* (S)-2-Aminobutanoate <=> 2-Oxobutanoate. (S)-2-Aminobutanoate + 2-Oxoglutarate <=> 2-Oxobutanoate + L-Glutamate (R10991, EC 2.6.1.42). Catalysed by branched-chain amino acid aminotransferase: F7R58_06540.
* (R)-Lipoate <=> Enzyme N6-(lipoyl)lysine. ATP + (R)-Lipoate + [Lipoyl-carrier protein]-L-lysine <=> Protein N6-(lipoyl)lysine + AMP + Diphosphate (R11143, EC 6.3.1.20). Catalysed by lipoate---protein ligase: F7R58_11290.
* H. pylori KDO2-lipid IVA <=> Stearoyl-KDO2-lipid IVA. Octadecanoyl-[acyl-carrier protein] + H. pylori KDO2-lipid IVA <=> Stearoyl-KDO2-lipid IVA + Acyl-carrier protein (R12193, EC 2.3.1.-). Catalysed by Kdo2-lipid IVA lauroyltransferase/acyltransferase: F7R58_03685.
* (R)-Lipoate <=> Lipoylprotein. ATP + (R)-Lipoate + Glycine cleavage system H <=> Lipoylprotein + AMP + Diphosphate (R12433, EC 6.3.1.20). Catalysed by lipoate---protein ligase: F7R58_11290.
* Dihydrolipoate <=> Dihydrolipoyl-AMP. ATP + Dihydrolipoate <=> Dihydrolipoyl-AMP + Diphosphate (R12434). Catalysed by lipoate---protein ligase: F7R58_11290.
* Acyl-[acyl-carrier protein] + Malonyl-[acyl-carrier protein] <=> 3-Oxoacyl-[acyl-carrier protein] + CO2 + Acyl-carrier protein (R02768, EC 2.3.1.179, 2.3.1.41). Catalysed by 3-oxoacyl-[acyl-carrier-protein] synthase I: F7R58_11610; 3-oxoacyl-[acyl-carrier-protein] synthase II: fabF, F7R58_11550.

Other genes on the map
* F7R58_04225: acyl-CoA desaturase [K00507; EC 1.14.19.1]
* atpB (F7R58_06230): F-type H+-transporting ATPase subunit a [K02108]
* atpF (F7R58_06220): F-type H+-transporting ATPase subunit b [K02109]
* atpE (F7R58_06225): F-type H+-transporting ATPase subunit c [K02110]
* F7R58_06210: F0F1 ATP synthase subunit alpha [K02111; EC 7.1.2.2, 7.2.2.1]
* F7R58_06005: F0F1 ATP synthase subunit beta [K02112; EC 7.1.2.2, 7.2.2.1]
* atpH (F7R58_06215): F-type H+-transporting ATPase subunit delta [K02113]
* F7R58_06010: F0F1 ATP synthase subunit epsilon [K02114]
* atpG (F7R58_06205): F-type H+-transporting ATPase subunit gamma [K02115]
* F7R58_12045: peptidoglycan glycosyltransferase [K03587; EC 3.4.16.4]
* mtgA (F7R58_05745): monofunctional biosynthetic peptidoglycan transglycosylase [K03814; EC 2.4.99.28]
* F7R58_10380: NAD(P)/FAD-dependent oxidoreductase [K03885; EC 1.6.5.9]
* F7R58_00250: peptidoglycan glycosyltransferase [K05366; EC 2.4.99.28, 3.4.16.4]
* F7R58_00370: peptidoglycan glycosyltransferase [K05515; EC 3.4.16.4]
* dacB (F7R58_04410): D-alanyl-D-alanine carboxypeptidase/D-alanyl-D-alanine-endopeptidase [K07259; EC 3.4.16.4, 3.4.21.-]
* dacB (F7R58_04670): D-alanyl-D-alanine carboxypeptidase/D-alanyl-D-alanine-endopeptidase [K07259; EC 3.4.16.4, 3.4.21.-]
* ccoN (F7R58_00885): cytochrome-c oxidase, cbb3-type subunit I [K15862; EC 7.1.1.9]

Modules complete in this genome
* Cysteine biosynthesis, serine => cysteine (M00021)
* C10-C20 isoprenoid biosynthesis, bacteria (M00364)
* Methionine degradation (M00035)
* De novo purine biosynthesis, PRPP + glutamine => IMP (M00048)
* Adenine ribonucleotide biosynthesis, IMP => ADP,ATP (M00049)
* Guanine ribonucleotide biosynthesis, IMP => GDP,GTP (M00050)
* Pyrimidine ribonucleotide biosynthesis, UMP => UDP/UTP,CDP/CTP (M00052)
* Deoxyribonucleotide biosynthesis, ADP/GDP/CDP/UDP => dATP/dGTP/dCTP/dUTP (M00053)
* beta-Oxidation, acyl-CoA synthesis (M00086)
* CMP-KDO biosynthesis, ribulose-5P => CMP-KDO (M00063)
* C1-unit interconversion, prokaryotes (M00140)
* Cysteine biosynthesis, homocysteine + serine => cysteine (M00338)
* Histidine degradation, histidine => N-formiminoglutamate => glutamate (M00045)
* Citrate cycle, first carbon oxidation, oxaloacetate => 2-oxoglutarate (M00010)
* Citrate cycle, second carbon oxidation, 2-oxoglutarate => oxaloacetate (M00011)
* Glycolysis, core module involving three-carbon compounds (M00002)
* Gluconeogenesis, oxaloacetate => fructose-6P (M00003)
* PRPP biosynthesis, ribose-5P => PRPP (M00005)
* Glycolysis (Embden-Meyerhof pathway), glucose => pyruvate (M00001)
* NAD biosynthesis, aspartate => quinolinate => NAD (M00115)
* Pentose phosphate pathway, non-oxidative phase, fructose-6P => ribose-5P (M00007)
* Citrate cycle (TCA cycle, Krebs cycle) (M00009)
* Coenzyme A biosynthesis, pantothenate => CoA (M00120)
* Heme biosynthesis, plants and bacteria, glutamate => heme (M00121)
* Lycopene biosynthesis, geranylgeranyl-PP => lycopene (M00097)
* Glycine cleavage system (M00621)
* F-type ATPase, prokaryotes and chloroplasts (M00157)
* Fatty acid biosynthesis, initiation (M00082)
* Fatty acid biosynthesis, elongation (M00083)
* Pyruvate oxidation, pyruvate => acetyl-CoA (M00307)
* Phosphatidylethanolamine (PE) biosynthesis, PA => PS => PE (M00093)
* dTDP-L-Rha biosynthesis, Glc-1P => dTDP-L-Rha (M00793)
* Glycogen biosynthesis, glucose-1P => glycogen/starch (M00854)
* Lipoic acid biosynthesis, plants and bacteria, octanoyl-ACP => dihydrolipoyl-E2/H (M00881)
* UDP-L-FucNAc biosynthesis, UDP-GlcNAc => UDP-L-FucNAc (M00923)
* Proline degradation, proline => glutamate (M00970)
* UDP-GlcA/GalA biosynthesis, UDP-Glc => UDP-GlcA => UDP-GalA (M00999)
* UDP-Galf biosynthesis, UDP-Glc => UDP-Galf (M01004)
* GDP-Man biosynthesis, Fru-6P => GDP-Man (M01000)

Related pathways
* Glycolysis / Gluconeogenesis; Citrate cycle (TCA cycle); Pentose phosphate pathway; Pentose and glucuronate interconversions; Fructose and mannose metabolism; Galactose metabolism; Ascorbate and aldarate metabolism; Fatty acid biosynthesis; Fatty acid degradation; Ubiquinone and other terpenoid-quinone biosynthesis; Oxidative phosphorylation; Arginine biosynthesis; Purine metabolism; Pyrimidine metabolism; Alanine, aspartate and glutamate metabolism; Tetracycline biosynthesis; Glycine, serine and threonine metabolism; Monobactam biosynthesis; Cysteine and methionine metabolism; Valine, leucine and isoleucine degradation; Valine, leucine and isoleucine biosynthesis; Lysine biosynthesis; Lysine degradation; Arginine and proline metabolism; Histidine metabolism; Tyrosine metabolism; Phenylalanine metabolism; Benzoate degradation; Tryptophan metabolism; Phenylalanine, tyrosine and tryptophan biosynthesis; beta-Alanine metabolism; Taurine and hypotaurine metabolism; Selenocompound metabolism; Cyanoamino acid metabolism; D-Amino acid metabolism; Glutathione metabolism; Starch and sucrose metabolism; Amino sugar and nucleotide sugar metabolism; Streptomycin biosynthesis; Polyketide sugar unit biosynthesis; Acarbose and validamycin biosynthesis; Lipopolysaccharide biosynthesis; O-Antigen nucleotide sugar biosynthesis; Exopolysaccharide biosynthesis; Peptidoglycan biosynthesis; Teichoic acid biosynthesis; Glycerolipid metabolism; Glycerophospholipid metabolism; alpha-Linolenic acid metabolism; Pyruvate metabolism; Chloroalkane and chloroalkene degradation; Glyoxylate and dicarboxylate metabolism; Propanoate metabolism; Styrene degradation; Butanoate metabolism; One carbon pool by folate; Methane metabolism; Carbon fixation by Calvin cycle; Other carbon fixation pathways; Thiamine metabolism; Riboflavin metabolism; Vitamin B6 metabolism; Nicotinate and nicotinamide metabolism; Pantothenate and CoA biosynthesis; Biotin metabolism; Lipoic acid metabolism; Folate biosynthesis; Porphyrin metabolism; Terpenoid backbone biosynthesis; Carotenoid biosynthesis; Pinene, camphor and geraniol degradation; Nitrogen metabolism; Sulfur metabolism; Biosynthesis of unsaturated fatty acids
